AGORA2 Streptococcus agalactiae GB00018: Vitamin B12 metabolism
Organism: Streptococcus agalactiae GB00018
10 reactions.

1. Cobinamide adenyltransferase (CBIAT), EC 2.5.1.17
   ATP + Cobinamide + H+ <-> Adenosyl cobinamide + triphosphate(5-)  (cytosol)

2. Adenosyl cobinamide kinase (ADOCBIK), EC 2.7.1.156
   Adenosyl cobinamide + ATP -> Adenosyl cobinamide phosphate + ADP + H+  (cytosol)

3. Adenosyl cobinamide phosphate guanyltransferase (ACBIPGT), EC 2.7.1.156
   Adenosyl cobinamide phosphate + GTP + H+ -> Adenosine-GDP-cobinamide + Diphosphate  (cytosol)

4. Adenosylcobalamin 5-phosphate synthase (ADOCBLS), EC 3.1.3.73
   Adenosine-GDP-cobinamide + N1-(alpha-D-ribosyl)-5,6-dimethylbenzimidazole -> Adenosylcobalamin + GMP + H+  (cytosol)

5. Oxygen Independent coproporphyrinogen-III oxidase (CPPPGO2), EC 1.3.99.22
   2 S-Adenosyl-L-methionine + Coproporphyrinogen III -> 2 CO2 + 2 5-Deoxyadenosine + 2 L-methionine + Protoporphyrinogen IX  (cytosol)

6. protoporphyrinogen oxidase (anaerobic) (PPPGO3), EC 1.3.3.4
   3 Fumarate + Protoporphyrinogen IX -> Protoporphyrin + 3 Succinate  (cytosol)

7. alpha-ribazole 5-phosphate phosphatase (RZ5PP), EC 3.1.3.-
   N1-(5-Phospho-alpha-D-ribosyl)-5,6-dimethylbenzimidazole + H2O -> phosphate + N1-(alpha-D-ribosyl)-5,6-dimethylbenzimidazole  (cytosol)

8. uroporphyrinogen methyltransferase (UPP3MT), EC 2.1.1.107
   2 S-Adenosyl-L-methionine + Uroporphyrinogen III -> 2 S-Adenosyl-L-homocysteine + dihydrosirohydrochlorin + H+  (cytosol)

9. sirohydrochlorin dehydrogenase (NAD) (SHCHD2), EC 1.3.1.76, 2.1.1.107
   dihydrosirohydrochlorin + NAD+ -> H+ + NADH + sirohydrochlorin  (cytosol)

10. sirohydrochlorin ferrochelatase (SHCHF), EC 2.1.1.107, 1.3.1.76, 4.99.1.4
   Fe2+ + sirohydrochlorin -> 3 H+ + Siroheme  (cytosol)